One subsystem of allOutput (diCenzo-GC/S_meliloti_pSymA_swapping), a genome-scale metabolic model of an organism or community that the file does not name: 7 reactions and 9 genes.
The model file names no subsystems; reactions are grouped by the subsystem or pathway that their identifiers have in BiGG, VMH, KEGG or MetaCyc, so a group may be only a fragment of its pathway.

1. ATP:thiamin pyrophosphotransferase, EC 2.7.6.2
   ATP + Thiamin <-> TPP + AMP  (cytosol)
   Genes: Annotated_BL225C.CDS.10157

2. ATP:4-amino-5-hydroxymethyl-2-methylpyrimidine 5-phosphotransferase, EC 2.7.1.49
   ATP + Toxopyrimidine <-> ADP + 4-Amino-5-phosphomethyl-2-methylpyrimidine  (cytosol)
   Genes: Annotated_BL225C.CDS.12312

3. ATP:4-amino-2-methyl-5-phosphomethylpyrimidine phosphotransferase, EC 2.7.4.7
   ATP + 4-Amino-5-phosphomethyl-2-methylpyrimidine <-> ADP + 4-Amino-2-methyl-5-diphosphomethylpyrimidine  (cytosol)
   Genes: Annotated_BL225C.CDS.12312

4. 2-Methyl-4-amino-5-hydroxymethylpyrimidine-diphosphate:4-methyl-5-, EC 2.5.1.3
   H+ + 4-Methyl-5--2-phosphoethyl-thiazole + 4-Amino-2-methyl-5-diphosphomethylpyrimidine <-> PPi + Thiamine phosphate  (cytosol)
   Genes: Annotated_BL225C.CDS.9744 or Annotated_BL225C.CDS.13410

5. ATP:thiamin-phosphate phosphotransferase, EC 2.7.4.16
   ATP + Thiamine phosphate -> TPP + ADP  (cytosol)
   Genes: unknown gene

6. 1-Deoxy-D-xylulose-5-phosphate pyruvate-lyase (carboxylating), EC 2.2.1.7
   H+ + Pyruvate + Glyceraldehyde3-phosphate -> CO2 + 1-deoxy-D-xylulose5-phosphate  (cytosol)
   Genes: Annotated_BL225C.CDS.7637

7. glycine oxidase, EC 1.4.3.19
   Glycine -> 3 H+ + Iminoglycine  (cytosol)
   Genes: (Annotated_BL225C.CDS.12230 or Annotated_BL225C.CDS.13413) or (Annotated_BL225C.CDS.10779 or Annotated_BL225C.CDS.3961)

Subsystem: Thiamine metabolism